Cardiolipin Biosynthesis CL(i-12:0/a-21:0/i-18:0/i-22:0)[rac] (SMP0370027)

Organism: Homo sapiens
Category: Metabolite Pathway / Metabolic

Summary
Cardiolipin (CL) is an important component of the inner mitochondrial membrane where it constitutes about 20% of the total lipid composition. It is essential for the optimal function of numerous enzymes that are involved in mitochondrial energy metabolism (Wikipedia). Cardiolipin biosynthesis occurs mainly in the mitochondria, but there also exists an alternative synthesis route for CDP-diacylglycerol that takes place in the endoplasmic reticulum. This second route may supplement this pathway. All membrane-localized enzymes are coloured dark green in the image. First, dihydroxyacetone phosphate (or glycerone phosphate) from glycolysis is used by the cytosolic enzyme glycerol-3-phosphate dehydrogenase [NAD(+)] to synthesize sn-glycerol 3-phosphate. Second, the mitochondrial outer membrane enzyme glycerol-3-phosphate acyltransferase esterifies an acyl-group to the sn-1 position of sn-glycerol 3-phosphate to form 1-acyl-sn-glycerol 3-phosphate (lysophosphatidic acid or LPA). Third, the enzyme 1-acyl-sn-glycerol-3-phosphate acyltransferase converts LPA into phosphatidic acid (PA or 1,2-diacyl-sn-glycerol 3-phosphate) by esterifying an acyl-group to the sn-2 position of the glycerol backbone. PA is then transferred to the inner mitochondrial membrane to continue cardiolipin synthesis. Fourth, magnesium-dependent phosphatidate cytidylyltransferase catalyzes the conversion of PA into CDP-diacylglycerol. Fifth, CDP-diacylglycerol--glycerol-3-phosphate 3-phosphatidyltransferase synthesizes phosphatidylglycerophosphate (PGP). Sixth, phosphatidylglycerophosphatase and protein-tyrosine phosphatase dephosphorylates PGP to form phosphatidylglycerol (PG). Last, cardiolipin synthase catalyzes the synthesis of cardiolipin by transferring a phosphatidyl group from a second CDP-diacylglycerol to PG. It requires a divalent metal cation cofactor.

Reactions among these elements
1. Dihydroxyacetone phosphate + NADH => Glycerol 3-phosphate + NAD; catalysed by Glycerol-3-phosphate dehydrogenase [NAD(+)], cytoplasmic (GPD1)
2. Isododecanoyl-CoA + Glycerol 3-phosphate => Coenzyme A + LysoPA(i-12:0/0:0); catalysed by Glycerol-3-phosphate acyltransferase (GPAM)
3. LysoPA(i-12:0/0:0) + Anteisoheneicosanoyl-CoA => PA(i-12:0/a-21:0) + Coenzyme A; catalysed by 1-Acyl-sn-glycerol-3-phosphate acyltransferase epsilon (AGPAT5)
4. Cytidine triphosphate + PA(i-12:0/a-21:0) => Pyrophosphate + CDP-DG(i-12:0/a-21:0); catalysed by Phosphatidate cytidylyltransferase 2 (CDS2)
5. CDP-DG(i-12:0/a-21:0) + Glycerol 3-phosphate => PGP(i-12:0/a-21:0) + Cytidine monophosphate; catalysed by CDP-diacylglycerol--glycerol-3-phosphate 3-phosphatidyltransferase, mitochondrial (PGS1)

Proteins
Glycerol-3-phosphate dehydrogenase [NAD(+)], cytoplasmic (GPD1, P21695); 1-Acyl-sn-glycerol-3-phosphate acyltransferase epsilon (AGPAT5, Q9NUQ2); Phosphatidate cytidylyltransferase 2 (CDS2, O95674); CDP-diacylglycerol--glycerol-3-phosphate 3-phosphatidyltransferase, mitochondrial (PGS1, Q32NB8); Phosphatidylglycerophosphatase and protein-tyrosine phosphatase 1 (PTPMT1, Q8WUK0); Cardiolipin synthase (CRLS1, Q9UJA2); Glycerol-3-phosphate acyltransferase

Genes in the diagram
GPAM

Metabolites
Anteisoheneicosanoyl-CoA; CDP-DG(i-12:0/a-21:0); CDP-DG(i-18:0/i-22:0); Coenzyme A; Cytidine monophosphate; Cytidine triphosphate; Dihydroxyacetone phosphate; Glycerol 3-phosphate; Hydrogen Ion; Isododecanoyl-CoA; LysoPA(i-12:0/0:0); NAD; NADH; PA(i-12:0/a-21:0); PG(16:0/16:0); PGP(i-12:0/a-21:0); Phosphate; Pyrophosphate; Water

References
PMID 16678169, PMID 21173190, PMID 22409430, PMID 18238778, PMID 24549054, PMID 7772607, PMID 14702039, PMID 17974005